Organism: Saccharomyces cerevisiae
Category: Metabolic

Description:
The biosynthesis of cardiolipin (CL) begins in the endoplasmic reticulum. Glycerone phosphate interacts with an NADPH resulting in the release of NADP and glycerol 3-phosphate. Glycerol 3-phosphate reacts with glycerol-3-phosphate O-acyltransferase resulting in the release of 1-acyl-sn-glycerol 3-phosphate (lysophosphatidic acid or LysoPA). The resulting compound reacts with an acyl-CoA via lysophosphatidate acyltransferase, resulting in the release of a phosphatidic acid (PA or 1,2-diacyl-sn-glycerol 3-phosphate). Phosphatidic acid is transported to the mitochondrial outer membrane. Once in, it gets transported into the mitochondrial inner membrane. The phosphatidic acid reacts with cytidine triphosphate through a phosphatidate cytidyltransferase resulting in the release of a CDP-diacylglycerol (CDP-DG). The resulting compound reacts with a glycerol 3-phosphate through a CDP-diacylglycerol-glycerol-3-phosphate 3-phosphatidyltransferase resulting in the release of cytidine monophosphate and phosphatidylglycerophosphate (PGP). PGP reacts with phosphatidylglycerophosphatase GEP4 resulting in the release of phosphatidylglycerol (PG). PG reacts with a CDP-DG through a cardiolipin synthase resulting in the release of CL and cytidine monophosphate. Cardiolipin remodelling begins with the removal of an acyl chain to form 1-monolysocardiolipin (1-MLCL) via the lipase Cld1p. This is followed by the enzyme Taz1p transferring an acyl chain from a phospholipid (e.g. phosphatidylcholine) to reform cardiolipin.

Reactions and transport:
1. Hydrogen Ion + Glycerone phosphate + NADPH => NADP + Glycerol 3-phosphate
2. (2E)-Hexadecenoyl-CoA + Glycerol 3-phosphate => Coenzyme A + 1-palmitoylglycerol 3-phosphate; enzyme: Glycerol-3-phosphate O-acyltransferase (GPT2, SCT1)
3. Palmityl-CoA + 1-palmitoylglycerol 3-phosphate => Coenzyme A + PA(15:1(9Z)/15:1(9Z)); enzyme: oleoyl-CoA: lysophosphatidate acyltransferase (LOA1, ALE1, TGL4, SLC1, TGL5)
4. Transport: PA(15:1(9Z)/15:1(9Z)) [Mitochondrial Outer Membrane] => PA(15:1(9Z)/15:1(9Z)) [Inner Membrane]; transporter: Ups1/Mdm35p heterodimer (UPS1, MDM35)
5. Transport: PA(15:1(9Z)/15:1(9Z)) [Endoplasmic Reticulum] => PA(15:1(9Z)/15:1(9Z)) [Mitochondrial Outer Membrane]; transporter: ERMES COMPLEX (MMM1, MDM12, MDM10, MDM34)
6. Cytidine triphosphate + Hydrogen Ion + PA(15:1(9Z)/15:1(9Z)) => CDP-DG(15:1(9Z)/15:1(9Z)) + Pyrophosphate; enzyme: Phosphatidate cytidylyltransferase (CDS1, TAM41); EC 2.7.7.41
7. CDP-DG(15:1(9Z)/15:1(9Z)) + Glycerol 3-phosphate => PGP(15:1(9Z)/15:1(9Z)) + Cytidine monophosphate + Hydrogen Ion; enzyme: CDP-diacylglycerol--glycerol-3-phosphate 3-phosphatidyltransferase (PGS1); EC 2.7.8.5
8. PGP(15:1(9Z)/15:1(9Z)) + Water => PG(15:1(9Z)/15:1(9Z)) + Phosphate; enzyme: Phosphatidylglycerophosphatase GEP4, mitochondrial (GEP4); EC 3.1.3.27
9. PG(15:1(9Z)/15:1(9Z)) + CDP-DG(16:0/20:1(13Z)) => Cytidine monophosphate + Hydrogen Ion + CL(15:1(9Z)/15:1(9Z)/16:0/20:1(13Z)); enzyme: Cardiolipin synthase (CMP-forming) (CRD1); EC 2.7.8.41
10. CL(15:1(9Z)/15:1(9Z)/16:0/20:1(13Z)) => CL(15:1(9Z)/15:1(9Z)/16:0/20:1(13Z)) (the change is not specified)
11. CL(15:1(9Z)/15:1(9Z)/16:0/20:1(13Z)) => 1-MLCL(0:0/15:1(9Z)/15:1(9Z)/16:0); enzyme: lipase Cldp1 (CENPK1137D_3078)
12. 1-MLCL(0:0/15:1(9Z)/15:1(9Z)/16:0) => 2-MLCL(15:1(9Z)/15:1(9Z)/16:0/0:0)
13. 2-MLCL(15:1(9Z)/15:1(9Z)/16:0/0:0) => 2-MLCL(15:1(9Z)/15:1(9Z)/16:0/0:0) (the change is not specified)
14. 2-MLCL(15:1(9Z)/15:1(9Z)/16:0/0:0) => CL(15:1(9Z)/15:1(9Z)/16:0/20:1(13Z)); enzyme: transacylase Taz1p (CENPK1137D_1833)

Proteins:
Glycerol-3-phosphate O-acyltransferase 2 (GPT2, P36148); Glycerol-3-phosphate O-acyltransferase 1 (SCT1, P32784); acyl-CoA:lyso-phospholipid acyltransferase (ALE1, Q08548); Probable 1-acyl-sn-glycerol-3-phosphate acyltransferase (SLC1, P33333); Lipase 4 (TGL4, P36165); Lysophosphatidic acid:oleoyl-CoA acyltransferase 1 (LOA1, Q06508); Lipase 5 (TGL5, Q12043); CDP-diacylglycerol--glycerol-3-phosphate 3-phosphatidyltransferase (PGS1, P25578); Phosphatidate cytidylyltransferase, mitochondrial (TAM41, P53230); Phosphatidylglycerophosphatase GEP4, mitochondrial (GEP4, P38812); Protein UPS1, mitochondrial (UPS1, Q05776); Mitochondrial distribution and morphology protein 34 (MDM34, P53083); Phosphatidate cytidylyltransferase (CDS1, P38221); Mitochondrial distribution and morphology protein 35 (MDM35, O60200); Maintenance of mitochondrial morphology protein 1 (MMM1, P41800); Mitochondrial distribution and morphology protein 10 (MDM10, P18409); Mitochondrial distribution and morphology protein 12 (MDM12, Q92328); Cardiolipin synthase (CMP-forming) (CRD1, Q07560); lipase Cldp1 (CENPK1137D_3078, N1P9W4); transacylase Taz1p (CENPK1137D_1833, N1NWI7)

Metabolites:
(2E)-Hexadecenoyl-CoA; 1-MLCL(0:0/15:1(9Z)/15:1(9Z)/16:0); 1-palmitoylglycerol 3-phosphate; 2-MLCL(15:1(9Z)/15:1(9Z)/16:0/0:0); CDP-DG(15:1(9Z)/15:1(9Z)); CDP-DG(16:0/20:1(13Z)); CL(15:1(9Z)/15:1(9Z)/16:0/20:1(13Z)); Coenzyme A; Cytidine monophosphate; Cytidine triphosphate; Glycerol 3-phosphate; Glycerone phosphate; Hydrogen Ion; NADP; NADPH; PA(15:1(9Z)/15:1(9Z)); PG(15:1(9Z)/15:1(9Z)); PGP(15:1(9Z)/15:1(9Z)); Palmityl-CoA; Phosphate; Pyrophosphate; Water

Pathway: Cardiolipin Biosynthesis CL(15:1(9Z)/15:1(9Z)/16:0/20:1(13Z)) (SMP0011378, PW012236)